Lachnobacterium_bovis_NK4B19_[LacbovNK4B19_FD]-draft (thh32/MiMiC2): 5-aminoimidazole ribonucleotide biosynthesis II
Organism: Lachnobacterium bovis NK4B19
3 reactions and 3 genes.

1. 5-phosphoribosylamine:diphosphate phospho-alpha-D-ribosyltransferase (glutamate-amidating) (rxn00790_c0), EC 2.4.2.14
   H2O + L-Glutamine + PRPP => PPi + H+ + L-Glutamate + 5-Phosphoribosylamine  (cytosol)
   Genes: scaffold00005_13365_14723

2. 5-Phospho-D-ribosylamine:glycine ligase (ADP-forming) (rxn02895_c0), EC 6.3.4.13, 6.3.1.3
   ATP + Glycine + 5-Phosphoribosylamine => Phosphate + H+ + ADP + GAR  (cytosol)
   Genes: scaffold00019_18691_19944

3. 2-(Formamido)-N1-(5-phosphoribosyl)acetamidine cyclo-ligase (ADP-forming) (rxn02937_c0), EC 6.3.3.1
   ATP + 5'-Phosphoribosylformylglycinamidine => Phosphate + H+ + ADP + AIR  (cytosol)
   Genes: scaffold00019_16962_17963

Genes: scaffold00005_13365_14723, scaffold00019_18691_19944, scaffold00019_16962_17963